Oxidative Phosphorylation in Basilea psittacipulmonis DSM 24701
Subsystem of KBase model GCF_000743945.1, a genome-scale metabolic model of Basilea psittacipulmonis DSM 24701. It holds 9 reactions and 17 genes.
The model file names no subsystems; reactions are grouped by the subsystem or pathway that their identifiers have in BiGG, VMH, KEGG or MetaCyc, so a group may be only a fragment of its pathway.

1. succinate dehyrdogenase (rxn10126_c0)
   FADH2 + Ubiquinone-8 -> FAD + H+ + Ubiquinol-8  (cytosol)
   Genes: (IX83_RS01685 and IX83_RS01690) or IX83_RS01675 or IX83_RS01680

2. NAD(P) transhydrogenase (rxn10125_c0), EC 1.6.1.1
   NADH [cytosol] + NADP [cytosol] + 2 H+ [extracellular space] <-> NAD [cytosol] + NADPH [cytosol] + 2 H+ [cytosol]
   Genes: IX83_RS00155 and IX83_RS00150

3. lactate oxidation (rxn08792_c0), EC 1.1.2.3
   L-Lactate + Ubiquinone-8 -> Pyruvate + Ubiquinol-8  (cytosol)
   Genes: IX83_RS06070

4. formate dehydrogenase (quinone-8: 2 protons) (rxn10114_c0), EC 1.2.2.1
   Formate [cytosol] + 3 H+ [cytosol] + Ubiquinone-8 [cytosol] -> CO2 [cytosol] + 2 H+ [extracellular space] + Ubiquinol-8 [cytosol]
   Genes: IX83_RS04565 and IX83_RS04560 and IX83_RS04570

5. Nitrate reductase (Ubiquinol-8) (rxn10120_c0), EC 1.7.99.4
   2 H+ [cytosol] + Nitrate [cytosol] + Ubiquinol-8 [cytosol] -> H2O [cytosol] + 2 H+ [extracellular space] + Nitrite [cytosol] + Ubiquinone-8 [cytosol]
   Genes: IX83_RS05225 and IX83_RS05235 and IX83_RS05230 and IX83_RS05240

6. Nitrate reductase (Menaquinol-8) (rxn10121_c0)
   2 H+ [cytosol] + Nitrate [cytosol] + Menaquinol 8 [cytosol] <-> H2O [cytosol] + 2 H+ [extracellular space] + Nitrite [cytosol] + Menaquinone 8 [cytosol]
   Genes: IX83_RS05225 and IX83_RS05235 and IX83_RS05230 and IX83_RS05240

7. glycerol-3-phosphate dehydrogenase (menaquinone-8) (rxn08557_c0), EC 1.1.99.5
   Glycerol-3-phosphate + Menaquinone 8 -> Glycerone-phosphate + Menaquinol 8  (cytosol)
   Genes: IX83_RS01985

8. cytochrome oxidase bd (menaquinol-8: 2 protons) (rxn10806_c0)
   0.5 O2 [cytosol] + 2 H+ [cytosol] + Menaquinol 8 [cytosol] -> H2O [cytosol] + 2 H+ [extracellular space] + Menaquinone 8 [cytosol]
   Genes: IX83_RS00800 or IX83_RS00795 or IX83_RS01675

9. L-Lactate dehydrogenase (menaquinone) (rxn08793_c0), EC 1.1.2.3
   L-Lactate + Menaquinone 8 -> Pyruvate + Menaquinol 8  (cytosol)
   Genes: IX83_RS06070